Pathway: Base excision repair - Escherichia coli O157:H7 Sakai (EHEC)
KEGG pathway ecs03410
Organism: Escherichia coli O157:H7 Sakai (EHEC) (Prokaryotes > Bacteria > Enterobacteria > Escherichia)
Genes are placed on KEGG's reference pathway by orthology. The organism may not use every step.
Class: Genetic Information Processing > Replication and repair

Genes
* nth (ECs_2342): endonuclease III [K10773; EC 3.2.2.-, 4.2.99.18]
* ung (ECs_3446): uracil-DNA-glycosylase [K03648; EC 3.2.2.27]
* mutY (ECs_3837): adenine DNA glycosylase [K03575; EC 3.2.2.31]
* mutM (ECs_4510): formamidopyrimidine/5-formyluracil/5-hydroxymethyluracil DNA glycosylase [K10563; EC 3.2.2.23, 4.2.99.18]
* nei (ECs_0739): endonuclease VIII [K05522; EC 3.2.2.-, 4.2.99.18]
* alkA (ECs_2877): 3-methyl-adenine DNA glycosylase II [K01247; EC 3.2.2.21]
* tag (ECs_4434): 3-methyl-adenine DNA glycosylase I [K01246; EC 3.2.2.20]
* mug (ECs_3951): G/U mismatch-specific DNA glycosylase [K03649; EC 3.2.2.28]
* xthA (ECs_2455): exonuclease III [K01142; EC 3.1.11.2]
* nfo (ECs_3051): endonuclease IV with intrinsic 3'-5' exonuclease activity [K01151; EC 3.1.21.2]
* polA (ECs_4786): DNA polymerase I [K02335; EC 2.7.7.7]
* recJ (ECs_3764): single-stranded-DNA-specific exonuclease RecJ [K07462; EC 3.1.-.-]
* ligA (ECs_3283): DNA ligase [K01972; EC 6.5.1.2]
* ligB (ECs_4522): DNA ligase [K01972; EC 6.5.1.2]
